m2GEM (ssbio/Alveolar-Macrophage): Fatty acid elongation (odd-chain)
Organism: Homo sapiens
12 reactions and 15 genes.

1. MAR02259, EC 2.3.1.199
   H+ + heptadecanoyl-CoA + malonyl-CoA → 3-oxononadecanoyl-CoA + CO2 + CoA  (cytosol)
   Genes: ELOVL5 or ELOVL1 or ELOVL4 or ELOVL3 or ELOVL7 or ELOVL6 or ELOVL2
   Evidence: PMID 10479480

2. MAR02260, EC 1.1.1.330
   3-oxononadecanoyl-CoA + H+ + NADPH → 3-hydroxynonadecanoyl-CoA + NADP+  (cytosol)
   Genes: HSD17B12
   Evidence: PMID 10479480

3. MAR02261, EC 4.2.1.134
   3-hydroxynonadecanoyl-CoA → (2E)-nonadecenoyl-CoA + H2O  (cytosol)
   Genes: HACD3 or HIGD2A or HACD1 or HACD4 or HACD2
   Evidence: PMID 10479480

4. MAR02262, EC 1.3.1.93
   (2E)-nonadecenoyl-CoA + H+ + NADPH → NADP+ + nonadecanoyl-CoA  (cytosol)
   Genes: TECR or TECRL
   Evidence: PMID 10479480

5. MAR02263, EC 2.3.1.199
   H+ + malonyl-CoA + nonadecanoyl-CoA → 3-oxoheneicosanoyl-CoA + CO2 + CoA  (cytosol)
   Genes: ELOVL5 or ELOVL1 or ELOVL4 or ELOVL3 or ELOVL7 or ELOVL6 or ELOVL2
   Evidence: PMID 10479480

6. MAR02264, EC 1.1.1.330
   3-oxoheneicosanoyl-CoA + H+ + NADPH → 3-hydroxyheneicosanoyl-CoA + NADP+  (cytosol)
   Genes: HSD17B12
   Evidence: PMID 10479480

7. MAR02265, EC 4.2.1.134
   3-hydroxyheneicosanoyl-CoA → (2E)-heneicosenoyl-CoA + H2O  (cytosol)
   Genes: HACD3 or HIGD2A or HACD1 or HACD4 or HACD2
   Evidence: PMID 10479480

8. MAR02266, EC 1.3.1.93
   (2E)-heneicosenoyl-CoA + H+ + NADPH → heneicosanoyl-CoA + NADP+  (cytosol)
   Genes: TECR or TECRL
   Evidence: PMID 10479480

9. MAR02267, EC 2.3.1.199
   H+ + heneicosanoyl-CoA + malonyl-CoA → 3-oxotricosanoyl-CoA + CO2 + CoA  (cytosol)
   Genes: ELOVL5 or ELOVL1 or ELOVL4 or ELOVL3 or ELOVL7 or ELOVL6 or ELOVL2
   Evidence: PMID 10479480

10. MAR02268, EC 1.1.1.330
   3-oxotricosanoyl-CoA + H+ + NADPH → 3-hydroxytricosanoyl-CoA + NADP+  (cytosol)
   Genes: HSD17B12
   Evidence: PMID 10479480

11. MAR02269, EC 4.2.1.134
   3-hydroxytricosanoyl-CoA → (2E)-tricosenoyl-CoA + H2O  (cytosol)
   Genes: HACD3 or HIGD2A or HACD1 or HACD4 or HACD2
   Evidence: PMID 10479480

12. MAR02270, EC 1.3.1.93
   (2E)-tricosenoyl-CoA + H+ + NADPH → NADP+ + tricosanoyl-CoA  (cytosol)
   Genes: TECR
   Evidence: PMID 10479480

Genes: ELOVL5, ELOVL1, ELOVL4, ELOVL3, ELOVL7, ELOVL6, ELOVL2, HSD17B12, HACD3, HIGD2A, HACD1, HACD4, HACD2, TECR, TECRL